AGORA2 Clostridium botulinum H04402 065, a genome-scale metabolic model of Clostridium botulinum H04402 065: subsystems with one or two reactions

Cyanoamino acid metabolism
- L-3-Cyanoalanine + 2 H+ ⇌ 3-Aminopropiononitrile + CO2 in the cytosol. 3-cyano-L-alanine carboxy-lyase (3-aminopropiononitrile-forming), encoded by WP_014520346.1.
- (Z)-Phenylacetaldehyde oxime ⇌ Benzyl cyanide + H2O in the cytosol. (Z)-phenylacetaldehyde-oxime hydro-lyase, encoded by WP_014521943.1 or H04402_RS17120 or WP_014520921.1 or WP_014520900.1.

Steroid metabolism
- Acetyl-CoA + cortisol ⇌ CoA + Hydrocortisone acetate in the cytosol. Acetyl-CoA:cortisol O-acetyltransferase, encoded by WP_003355997.1.

Tropane, piperidine and pyridine alkaloid biosynthesis
- Acetyl-CoA + Pseudotropine ⇌ Acetylpseudotropine + CoA in the cytosol. acetyl-CoA:pseudotropine O-acetyltransferase, encoded by WP_003357252.1 or H04402_RS15515 or H04402_RS17270.
- Acyl coenzyme A + Pseudotropine ⇌ CoA + H+ + O-Acylpseudotropine in the cytosol. acyl-CoA:pseudotropine O-acyltransferase, encoded by H04402_RS15515 or H04402_RS17270 or WP_003357252.1.

Polycyclic aromatic hydrocarbon degradation
- cis-1,2-Anthracenediol + NAD+ ⇌ 1,2-Anthracenediol + H+ + NADH in the cytosol. anthracene cis-1,2-dihydrodiol:NAD+ 1,2-oxidoreductase, encoded by WP_014521035.1.

Phosphonate and phosphinate metabolism
- (2-Aminoethyl)phosphonate + Pyruvate → L-alanine + Phosphonoacetaldehyde in the cytosol. 2 aminoethylphosphonate pyruvate transaminase (EC 2.6.1.37), encoded by H04402_RS13615 or H04402_RS13610.

Lipopolysaccharide biosynthesis
- ADP-D-glycero-D-manno-heptose → ADP-L-glycero-D-manno-heptose in the cytosol. ADP-D-glycero-D-manno-heptose epimerase (EC 5.1.3.20), encoded by H04402_RS10270.
- CTP + 3-Deoxy-D-manno-2-octulosonate → CMP-3-deoxy-D-manno-octulosonate + Diphosphate in the cytosol. 3-deoxy-manno-octulosonate cytidylyltransferase (EC 2.7.7.38), encoded by H04402_RS11960 or WP_003406074.1.

Indole alkaloid biosynthesis
- 17-O-Acetylnorajmaline + NADP+ ⇌ 1,2-Dihydrovomilenine + 2 H+ + NADPH in the cytosol. 17-O-acetylnorajmaline:NADP+ oxidoreductase, encoded by WP_041926547.1.

Atrazine degradation
- Biuret + H2O ⇌ Allophanate + Ammonium in the cytosol. biuret amidohydrolase, encoded by H04402_RS12395 or H04402_RS11655 or WP_003393719.1 or H04402_RS13210 or WP_003388617.1 or WP_041926621.1.
- Biuret + H2O + H+ ⇌ CO2 + Ammonium + Urea in the cytosol. Biuret amidohydrolase, encoded by WP_003388617.1 or H04402_RS13210 or WP_003393719.1 or H04402_RS11655 or H04402_RS12395 or WP_041926621.1.

Caffeine metabolism
- trans-caffeate + H+ ⇌ 3,4-Dihydroxystyrene + CO2 in the cytosol. Caffeate carboxy-lyase, encoded by WP_014520346.1.

Toluene degradation
- 4-Methylmuconolactone ⇌ 3-Methylmuconolactone in the cytosol. 4-Carboxymethyl-4-methylbut-2-en-1,4-olide methylmutase, encoded by WP_014521600.1.

Polyketide sugar unit biosynthesis
- CDP-4-dehydro-3-6-dideoxy-D-glucose + H2O + NAD+ ⇌ CDP-4-dehydro-6-deoxy-D-glucose + H+ + NADH in the cytosol. CDP-4-dehydro-3,6-dideoxy-D-glucose:NAD+ 3-oxydoreductase, encoded by WP_014521614.1 or WP_014520432.1.
- CDP-4-dehydro-3-6-dideoxy-D-glucose + H2O + NADP+ ⇌ CDP-4-dehydro-6-deoxy-D-glucose + H+ + NADPH in the cytosol. CDP-4-dehydro-3,6-dideoxy-D-glucose:NADP+ 3-oxydoreductase, encoded by WP_014521614.1 or WP_014520432.1.

Vitamin C metabolism
- (4R,5S)-4,5,6-trihydroxy-2,3-dioxohexanoate + H2O → CO2 + L-lyxonate in the cytosol. 2, 3-Dioxo-L-Gulonate Decarboxylase (L-Lyxonate-Forming) (EC 4.1.1.-), encoded by WP_014520346.1.
- (4R,5S)-4,5,6-trihydroxy-2,3-dioxohexanoate + H2O → CO2 + L-xylonate in the cytosol. 2, 3-Dioxo-L-Gulonate Decarboxylase (L-Xylonate-Forming) (EC 4.1.1.-), encoded by WP_014520346.1.

Squalene and cholesterol synthesis
- (R)-5-Diphosphomevalonate + ATP → ADP + CO2 + Isopentenyl diphosphate + phosphate in the cytosol. Diphosphomevalonate Decarboxylase, Cytosol, encoded by WP_014521103.1.
- Farnesyl diphosphate ⇌ alpha-Farnesene + Diphosphate in the cytosol. (2E,6E)-farnesyl-diphosphate diphosphate-lyase(alpha-farnesene-forming), encoded by H04402_RS15085 or WP_014521701.1.

Ascorbate and aldarate metabolism
- D-Galactarate → 5-Dehydro-4-deoxy-D-glucarate + H2O in the cytosol. galactarate dehydratase (EC 4.2.1.42), encoded by H04402_RS10150 or WP_003363115.1.

tRNA Charging
- L-Glutamyl-tRNA(Glu) + H+ + NADPH → L-Glutamate 1-semialdehyde + NADP+ + tRNA (Glu) in the cytosol. glutamyl-tRNA reductase (EC 1.2.1.70), no gene assigned.
- ATP + L-glutamate + tRNA (Glu) → AMP + L-Glutamyl-tRNA(Glu) + Diphosphate in the cytosol. Glutamyl-tRNA synthetase (EC 6.1.1.17), encoded by H04402_RS05810.

Geraniol degradation
- H2O + NAD+ + trans-Citral ⇌ Geranic acid + 2 H+ + NADH in the cytosol. geranial:NAD+ oxidoreductase, encoded by H04402_RS15695 or WP_014521784.1.

Xylene degradation
- 2-Hydroxy-3-carboxy-6-oxo-7-methylocta-2,4-dienoate + H+ ⇌ 2-Hydroxy-6-oxo-7-methylocta-2,4-dienoate + CO2 in the cytosol. 2-Hydroxy-3-carboxy-6-oxo-7-methylocta-2,4-dienoate carboxy-lyase, encoded by WP_014520346.1.

Biosynthesis of siderophore group nonribosomal peptides
- H2O + Isochorismate → 2,3-Dihydro-2,3-dihydroxybenzoate + Pyruvate in the cytosol. isochorismatase (EC 3.3.2.1), encoded by WP_014519565.1.
- Isochorismate → Pyruvate + Salicylic acid, o-Hydroxybenzoic acid in the cytosol. Isochorismate pyruvate-lyase (salicylate-forming) (EC 4.1.99.-), encoded by WP_014519536.1 or H04402_RS01220.

Taurine and hypotaurine metabolism
- L-cysteate(1-) + H+ → CO2 + Taurine in the cytosol. 3-Sulfoalanine Carboxy-Lyase (EC 4.1.1.15, 4.1.1.29), encoded by WP_014521757.1 or H04402_RS15505.
- L-arginine + Taurine ⇌ Ornithine + Taurocyamine in the cytosol. L-arginine:taurine amidinotransferase, encoded by WP_014521952.1 or H04402_RS17190 or WP_003356970.1 or H04402_RS06770 or WP_014521023.1 or H04402_RS10560.

Histone phosphorylation
- Protein serine ⇌ [Protein]-D-serine in the cytosol. [Protein]-L-serine epimerase, encoded by H04402_RS18065 or WP_014522015.1.
- ATP + Protein histidine → ADP + H+ + Protein N-pros-phosphohistidine in the cytosol. ATP:protein-L-histidine N(pi)-phosphotransferase, encoded by WP_014521266.1 or H04402_RS12115.

Limonene and pinene degradation
- cis-2-Methyl-5-isopropylhexa-2,5-dienal + H2O + NAD+ ⇌ cis-2-Methyl-5-isopropylhexa-2,5-dienoic acid + 2 H+ + NADH in the cytosol. cis-2-Methyl-5-isopropylhexa-2,5-dienal dehydrogenase, encoded by WP_014521784.1 or H04402_RS15695.
- H2O + NAD+ + trans-2-Methyl-5-isopropylhexa-2,5-dienal ⇌ 2 H+ + NADH + trans-2-Methyl-5-isopropylhexa-2,5-dienoic acid in the cytosol. trans-2-Methyl-5-isopropylhexa-2,5-dienal dehydrogenase, encoded by H04402_RS15695 or WP_014521784.1.

Primary amine metabolism
- H2O + N-Methyl-2-oxoglutaramate ⇌ 2-Oxoglutarate + methylammonium in the cytosol. N-Methyl-2-oxoglutaramate methylamidohydrolase, encoded by WP_014519660.1 or WP_014521091.1.

Chloroalkane and chloroalkene degradation
- Acetaldehyde + CO2 → H+ + 3-oxopropanoate in the cytosol. 3-oxopropanoate synthase (EC 4.1.1.-), encoded by WP_014520346.1.

Naphthalene degradation
- 2-Methylnaphthalene + Fumarate → Naphthyl-2-methyl-succinic acid in the cytosol. Spore photoproduct lyase (EC 4.1.99.-), encoded by WP_014519536.1 or H04402_RS01220.

Oxidative phosphorylation
- H2O + Diphosphate → H+ + 2 phosphate in the cytosol. Inorganic Diphosphatase (EC 3.6.1.1), encoded by H04402_RS13285 or WP_014521415.1.

Lipoate metabolism
- ATP + Lipoate ⇌ lipoyl-AMP(1-) + Diphosphate in the cytosol. RE1944 (EC 2.3.1.65), encoded by H04402_RS03870 or H04402_RS08410.

Isoquinoline alkaloid biosynthesis
- 1,2-Dehydroreticulinium + NADPH ⇌ NADP+ + (R)-Reticuline in the cytosol. (R)-reticuline:NADP+ oxidoreductase, encoded by WP_003356767.1 or WP_003406014.1.
- 1,5-Diaminopentane + S-Adenosylmethioninamine ⇌ 5-Methylthioadenosine + Aminopropylcadaverine + H+ in the cytosol. S-adenosylmethioninamine:cadaverine 3-aminopropyltransferase, encoded by WP_014520012.1.

Carbon fixation in photosynthetic organisms
- H2O + Sedoheptulose 1,7-bisphosphate → phosphate + Sedoheptulose 7-phosphate in the cytosol. Sedoheptulose 1,7-bisphosphate 1-phosphohydrolase, encoded by WP_014521380.1 or WP_012048417.1 or H04402_RS13010.

ROS detoxification
- 2 H+ + 2 superoxide → Hydrogen peroxide + O2 in the cytosol. Superoxide Dismutase (EC 1.15.1.1), encoded by H04402_RS11595 or H04402_RS02815 or H04402_RS02815.
- Hydrogen peroxide + Reduced thioredoxin → 2 H2O + Oxidized thioredoxin in the cytosol. hydrogen peroxide reductase (thioredoxin) (EC 1.11.1.7), encoded by H04402_RS17305 or H04402_RS06605 or H04402_RS05900.

Unassigned
- ATP + D-glycerate → 3-Phospho-D-glycerate + ADP + H+ in the cytosol. ATP:(R)-Glycerate 3-Phosphotransferase Ec:2.7.1.31, encoded by (H04402_RS10980 or WP_014521097.1) or H04402_RS07220.

Bile acid synthesis
- NAD+ + 5beta-cholestane-3alpha,7alpha,26-triol ⇌ H+ + NADH + 3alpha,7alpha-dihydroxy-5beta-cholestan-26-al in the cytosol. Alcohol Dehydrogenase Bile Acid Biosynthesis, encoded by H04402_RS01885 or WP_014520535.1 or WP_014521000.1.